One subsystem of blankName (saracardoso/Metabolic_Models), a genome-scale metabolic model of Homo sapiens: 29 reactions and 29 genes.

1. MAR04351, EC 5.3.1.6
   ribose-5-phosphate ⇌ ribulose-5-phosphate  (endoplasmic reticulum)
   Genes: RPIA
   Evidence: PMID 14690456, 14988808, 15234337, 2843500
   KEGG R01056; MetaNetX MNXR104084, MNXR106809

2. MAR04354, EC 5.4.2.2, 5.4.2.7
   ribose-1-phosphate ⇌ ribose-5-phosphate  (cytosol)
   Genes: PGM1 or PGM2
   Evidence: PMID 14953458, 3023765, 5769188, 8050998
   KEGG R01057; MetaNetX MNXR103115, MNXR106810

3. MAR04052, EC 2.7.6.1
   ATP + ribose-5-phosphate → AMP + H+ + PRPP  (cytosol)
   Genes: PRPS2 or PRPS1 or PRPS1L1
   Evidence: PMID 11101685, 7572345
   KEGG R01049; MetaNetX MNXR103215, MNXR106802

4. MAR04350, EC 2.7.1.15
   ADP + H+ + ribose-5-phosphate ⇌ ATP + ribose  (cytosol)
   Genes: BABAM2 or RBKS
   Evidence: PMID 13295274, 17618002
   KEGG R01051; MetaNetX MNXR103431, MNXR106804

5. MAR04841, EC 1.2.1.5
   H+ + NADH + ribose ⇌ NAD+ + ribitol  (cytosol)
   Genes: ALDH3B1 or ALDH3A1 or ALDH3B2 or ALDH1A3
   Evidence: PMID 15234337
   MetaNetX MNXR105388

6. MAR04352, EC 5.3.1.6
   ribose-5-phosphate ⇌ ribulose-5-phosphate  (cytosol)
   Genes: RPIA
   Evidence: PMID 14690456, 14988808, 15234337, 2843500
   KEGG R01056; MetaNetX MNXR104084, MNXR106809

7. Ribulose 5-Phosphate 3-Epimerase, EC 5.1.3.1
   2 ribulose-5-phosphate ⇌ 2 D-xylulose-5-phosphate  (cytosol)
   Genes: RPE
   Evidence: PMID 4382012, 13575411

8. MAR04404, EC 2.2.1.1
   D-xylulose-5-phosphate + erythrose-4-phosphate → fructose-6-phosphate + GAP  (cytosol)
   Genes: TKTL1 or TKTL2 or TKT
   Evidence: PMID 234468, 2495942, 2843500, 3089282, 5141430, 7115375, 7154948, 9924800
   KEGG R01067; MetaNetX MNXR104869, MNXR106812 Closed in the default model.

9. MAR04565, EC 2.2.1.2
   GAP + sedoheptulose-7-phosphate ⇌ erythrose-4-phosphate + fructose-6-phosphate  (cytosol)
   Genes: TALDO1
   Evidence: PMID 8549825
   KEGG R08575; MetaNetX MNXR104715

10. MAR04398, EC 4.1.2.4
   2-deoxy-D-ribose-5-phosphate ⇌ acetaldehyde + GAP  (cytosol)
   Genes: DERA
   Evidence: PMID 4989681, 9226884
   KEGG R01066; MetaNetX MNXR97787

11. MAR04477, EC 5.1.3.1
   D-xylulose-5-phosphate → ribulose-5-phosphate  (cytosol)
   Genes: RPE or RPEL1
   Evidence: PMID 15234337, 234468, 2843500
   KEGG R01529; MetaNetX MNXR104083 Closed in the default model.

12. MAR04501, EC 2.2.1.1
   D-xylulose-5-phosphate + ribose-5-phosphate → GAP + sedoheptulose-7-phosphate  (cytosol)
   Genes: TKTL1 or TKTL2 or TKT
   Evidence: PMID 13385248, 2495942
   KEGG R01641; MetaNetX MNXR104868, MNXR107105 Closed in the default model.

13. MAR04567, EC 2.7.1.11
   ADP + H+ + sedoheptulose-1,7-bisphosphate ⇌ ATP + sedoheptulose-7-phosphate  (cytosol)
   Genes: PFKP or PFKL or PFKM
   Evidence: PMID 4084320, 4272358
   KEGG R01843; MetaNetX MNXR102510, MNXR105338

14. MAR04568, EC 2.7.1.11
   H+ + sedoheptulose-1,7-bisphosphate + UDP ⇌ sedoheptulose-7-phosphate + UTP  (cytosol)
   Genes: PFKP or PFKL or PFKM
   Evidence: PMID 11945275
   MetaNetX MNXR105339

15. MAR04710, EC 5.4.2.7
   2-deoxy-D-ribose-1-phosphate ⇌ 2-deoxy-D-ribose-5-phosphate  (cytosol)
   Genes: PGM2 or ST20
   Evidence: PMID 3023765
   KEGG R02749; MetaNetX MNXR103116

16. MAR08074, EC 2.7.1.15
   ATP + deoxyribose → 2-deoxy-D-ribose-5-phosphate + ADP + H+  (cytosol)
   Genes: BABAM2 or RBKS
   KEGG R02750; MetaNetX MNXR97787

17. L-Arabinitol 4-Dehydrogenase, EC 3.1.1.4
   NAD+ + D-Arabitol ⇌ H+ + L-xylulose + NADH  (cytosol)
   Evidence: PMID 16435225

18. Hydrolysis of Glycylphenylalanine
   H2O + Glycyl-Phenylalanine → glycine + phenylalanine  (cytosol)
   MetaNetX MNXR100357 Closed in the default model.

19. MAR04304, EC 1.1.1.49
   glucose-6-phosphate + NADP+ → glucono-1,5-lactone-6-phosphate + H+ + NADPH  (endoplasmic reticulum)
   Genes: G6PD
   Evidence: PMID 15774558, 16756494, 2753047, 4169027
   KEGG R00835; MetaNetX MNXR99907 Closed in the default model.

20. MAR04623, EC 3.1.1.31
   glucono-1,5-lactone-6-phosphate + H2O → 6-phospho-D-gluconate + H+  (endoplasmic reticulum)
   Genes: H6PD or PGLS
   Evidence: PMID 3858849, 3932573, 6852020, 971315
   KEGG R02035; MetaNetX MNXR102539

21. MAR04473, EC 1.1.1.44
   6-phospho-D-gluconate + NADP+ → CO2 + NADPH + ribulose-5-phosphate  (endoplasmic reticulum)
   Genes: PGD
   Evidence: PMID 12398160, 1504088, 15558954, 16756494, 2753047, 3943305, 6212636, 7194116, 7225115, 7623792
   Rhea 10117, 10116; KEGG R01528; MetaNetX MNXR100389

22. MAR08653, EC 3.1.1.31
   glucono-1,5-lactone-6-phosphate + H+ + NADH ⇌ glucose-6-phosphate + NAD+  (endoplasmic reticulum)
   Genes: H6PD or PGLS
   KEGG R10520; MetaNetX MNXR99907

23. MAR04306, EC 1.1.1.49
   glucono-1,5-lactone-6-phosphate + H+ + NADPH → glucose-6-phosphate + NADP+  (cytosol)
   Genes: G6PD
   Evidence: PMID 15774558, 16756494, 2753047, 4169027
   KEGG R00835; MetaNetX MNXR99907 Closed in the default model.

24. Glucose 6-Phosphate Dehydrogenase
   3 glucose-6-phosphate + 3 NADP+ → 3 glucono-1,5-lactone-6-phosphate + 3 H+ + 3 NADPH  (cytosol)
   Genes: G6PD
   Evidence: PMID 4382012, 13575411

25. MAR04625, EC 3.1.1.31
   glucono-1,5-lactone-6-phosphate + H2O → 6-phospho-D-gluconate + H+  (cytosol)
   Genes: H6PD or PGLS
   Evidence: PMID 3858849, 3932573, 6852020, 971315
   KEGG R02035; MetaNetX MNXR102539

26. MAR04474, EC 1.1.1.44
   6-phospho-D-gluconate + NADP+ → CO2 + NADPH + ribulose-5-phosphate  (cytosol)
   Genes: PGD
   Evidence: PMID 12398160, 1504088, 15558954, 16756494, 2753047, 3943305, 6212636, 7194116, 7225115, 7623792
   Rhea 10117, 10116; KEGG R01528; MetaNetX MNXR100389

27. MAR04476, EC 2.3.1.57
   6-phospho-D-gluconate + ADP + H+ ⇌ ATP + D-gluconic acid  (cytosol)
   Genes: SAT1 or SAT2
   Evidence: PMID 10978316
   KEGG R01737; MetaNetX MNXR100390

28. Phosphogluconate Dehydrogenase, EC 1.1.1.44
   3 6-phospho-D-gluconate + 3 NADP+ → 3 CO2 + 3 NADPH + 3 ribulose-5-phosphate  (cytosol)
   Genes: PGD
   Evidence: PMID 4382012, 13575411

29. 6-Phosphogluconolactonase, EC 3.1.1.31
   3 glucono-1,5-lactone-6-phosphate + 3 H2O → 3 6-phospho-D-gluconate + 3 H+  (cytosol)
   Genes: PGLS
   Evidence: PMID 4382012, 13575411

Genes: PRPS2, PRPS1, PRPS1L1, G6PD, BABAM2, RBKS, RPIA, PGM1, PGM2, DERA, TKTL1, TKTL2, TKT, PGD, SAT1, SAT2, RPE, RPEL1, TALDO1, PFKP, PFKL, PFKM, H6PD, PGLS, ST20, ALDH3B1, ALDH3A1, ALDH3B2, ALDH1A3

Subsystem: Pentose phosphate pathway